Cardiolipin Biosynthesis CL(10:0/18:0/20:1(13Z)/22:1(9Z)) (PW005679)

Organism: Saccharomyces cerevisiae S288C
Source: YMDB

Proteins:
Probable 1-acyl-sn-glycerol-3-phosphate acyltransferase (SLC1, YDL052C, P33333); Glycerol-3-phosphate O-acyltransferase 1 (GPT1, YBL011W, P32784); Glycerol-3-phosphate O-acyltransferase 2 (GPT2, YKR067W, P36148); Lysophospholipid acyltransferase (ALE1, YOR175C, Q08548); CDP-diacylglycerol--glycerol-3-phosphate 3-phosphatidyltransferase (PGS1, YCL004W, P25578); Phosphatidate cytidylyltransferase (CDS1, YBR029C, P38221); Cardiolipin synthase (CRD1, YDL142C, Q07560); Lipase 5 (TGL5, YOR081C, Q12043); Lipase 4 (TGL4, YKR089C, P36165); Phosphatidylglycerophosphatase GEP4, mitochondrial (GEP4, YHR100C, P38812); Taz1p (N1NWI7); Cld1p (N1P9W4); Mitochondrial distribution and morphology protein 35 (MDM35, YKL053C-A, O60200); Mitochondrial distribution and morphology protein 10 (MDM10, YAL010C, P18409); Maintenance of mitochondrial morphology protein 1 (MMM1, YLL006W, P41800); Mitochondrial distribution and morphology protein 34 (MDM34, YGL219C, P53083); Phosphatidate cytidylyltransferase, mitochondrial (TAM41, YGR046W, P53230); Protein UPS1, mitochondrial (UPS1, YLR193C, Q05776); Lysophosphatidic acid:oleoyl-CoA acyltransferase 1 (LOA1, YPR139C, Q06508); Mitochondrial distribution and morphology protein 12 (MDM12, YOL009C, Q92328)

Metabolites:
Coenzyme A; Glycerol 3-phosphate; Pyrophosphate; LPA(16:0/0:0); Cytidine triphosphate; Palmityl-CoA; Dihydroxyacetone phosphate; Cytidine monophosphate; NADPH; NADP; hexadec-2-enoyl-CoA; palmitoyl-CoA; hydron; water; phosphate; PA(16:0/16:1(9Z)); CL(10:0/18:0/20:1(13Z)/22:1(9Z)); 1-MLCL(0:0/16:0/16:0/16:0); 2-MLCL(16:0/16:0/16:0/0:0); CDP-DG(10:0/18:0); CDP-DG(20:1(13Z)/22:1(9Z)); PA(10:0/18:0); PGP(16:0/16:0); PG(16:0/16:0); Glycerone phosphate

Reactions of these enzymes among the pathway's metabolites:
1. PA(10:0/18:0) + Hydrogen Ion + Cytidine triphosphate => Pyrophosphate + CDP-DG(10:0/18:0); enzyme: Phosphatidate cytidylyltransferase (CDS1), Phosphatidate cytidylyltransferase, mitochondrial (TAM41)
2. CDP-DG(10:0/18:0) + Glycerol 3-phosphate => PGP(16:0/16:0) + Hydrogen Ion + Cytidine monophosphate; enzyme: CDP-diacylglycerol--glycerol-3-phosphate 3-phosphatidyltransferase (PGS1)
3. PGP(16:0/16:0) + water => phosphate + PG(16:0/16:0); enzyme: Phosphatidylglycerophosphatase GEP4, mitochondrial (GEP4)
4. PG(16:0/16:0) + CDP-DG(20:1(13Z)/22:1(9Z)) => Cytidine monophosphate + Hydrogen Ion + CL(10:0/18:0/20:1(13Z)/22:1(9Z)); enzyme: Cardiolipin synthase (CRD1)
5. CL(10:0/18:0/20:1(13Z)/22:1(9Z)) => 1-MLCL(0:0/16:0/16:0/16:0); enzyme: Cld1p (N1P9W4)
6. 2-MLCL(16:0/16:0/16:0/0:0) => CL(10:0/18:0/20:1(13Z)/22:1(9Z)); enzyme: Taz1p (N1NWI7)